Organism: Paraprevotella clara YIT 11840
Category: Metabolite Pathway / Metabolic
Propagated by homology from SMP0002055

## Description
This pathway demonstrate the biosynthesis of thiazole moiety in E.coli K-12 strain and Salmonella enterica serovar Typhimurium. L-Tyrosine is generated from tyrosine biosynthesis. With S-Adenosylmethionine and NADPH, L-Tyrosine can be catalyzed into four different small molecules: 4-methylcatechol, dehydroglycine, 5'-deoxyadenosine and L-methionine as well as NADP by dehydroglycine synthase (encoded by thiH gene). Meanwhile, 1-deoxyxylulose-5-phosphate synthase (encoded by dxs gene) catalyzes pyruvic acid and D-Glyceraldehyde 3-phosphate into 1-Deoxy-D-xylulose 5-phosphate. The final reaction of the pathway is facilitated by thiazole synthase (encoded by thiG and thiH), which require a thiocarboxy-[ThiS-Protein], 1-deoxy-D-xylulose 5-phosphate and 2-iminoacetate to form 2-((2R,5Z)-2-Carboxy-4-methylthiazol-5(2H)-ylidene)ethyl phosphate for Thiamin Diphosphate Biosynthesis, as well as a ThiS sulfur-carrier protein and water.

Pathway: Thiazole Biosynthesis I (SMP0470840)